One subsystem of Path2Models BMID000000142082, a genome-scale metabolic model of Nocardia brasiliensis ATCC 700358: 16 reactions and 31 genes.
The model assigns no subsystems; reactions are grouped by the KEGG pathway of their KEGG reaction, so a group may be only a fragment of its pathway. Arrows are two-way because the pipeline did not curate directions.

reaction | equation | compartment | EC | gene rule | PMID
L-Glutamate:ammonia ligase (ADP-forming) | H(+) + L-glutamine zwitterion + ADP + phosphate <-> NH4(+) + ATP + L-glutamate | intracellular | 6.3.1.2 | O3I_009235 or O3I_011140 or O3I_011220 or O3I_019320 or O3I_032590 or O3I_029375 | -
L-Glutamate:NADP+ oxidoreductase (transaminating) | H(+) + 2-oxoglutarate + L-glutamine zwitterion + NADPH <-> NADP(+) + 2 L-glutamate | intracellular | 1.4.1.13 | O3I_000265 or O3I_000270 or O3I_008585 or O3I_034065 or O3I_011385 or O3I_019325 or O3I_021250 or O3I_037895 | -
L-glutamate:NAD+ oxidoreductase (transaminating) | H(+) + NADH(2-) + 2-oxoglutarate + L-glutamine zwitterion <-> NAD(+) + 2 L-glutamate | intracellular | 1.4.1.14 | O3I_000265 or O3I_000270 or O3I_008585 or O3I_034065 or O3I_011385 or O3I_019325 or O3I_021250 or O3I_037895 | -
L-glutamate:NAD+ oxidoreductase (deaminating) | H2O + NAD(+) + L-glutamate <-> H(+) + NADH(2-) + NH4(+) + 2-oxoglutarate | intracellular | 1.4.1.2, 1.4.1.3, 1.4.1.4 | O3I_008585 or O3I_000265 or O3I_000270 or O3I_034065 | -
L-Glutamate:NADP+ oxidoreductase (deaminating) | H2O + NADP(+) + L-glutamate <-> H(+) + NH4(+) + 2-oxoglutarate + NADPH | intracellular | 1.4.1.13, 1.4.1.2, 1.4.1.3, 1.4.1.4 | O3I_000265 or O3I_000270 or O3I_008585 or O3I_034065 | -
Formamide amidohydrolase | formamide + H2O <-> NH4(+) + formate | intracellular | 3.5.1.49 | O3I_035350 | -
NIRBD-RXN.c | 5 H(+) + 3 NADH(2-) + nitrite <-> NH4(+) + 2 H2O + 3 NAD(+) | intracellular | 1.6.6.-, 1.7.1.4 | O3I_034825 or O3I_034830 | -
nitrite:NAD+ oxidoreductase | H(+) + NADH(2-) + nitrate <-> nitrite + H2O + NAD(+) | intracellular | 1.17.3.2, 1.7.1.1, 1.7.1.2 | O3I_022165 or O3I_022170 or O3I_022175 or O3I_022185 or O3I_034750 or O3I_034755 | -
nitrite:acceptor oxidoreductase | nitrite + H2O + an oxidized electron acceptor <-> nitrate + AH2 | intracellular | 1.7.99.4 | O3I_022165 or O3I_022170 or O3I_022175 or O3I_022185 or O3I_034750 or O3I_034755 | -
nitrite:ferredoxin oxidoreductase | nitrite + 2 oxidized ferredoxin + H2O <-> 2 reduced ferredoxin + nitrate | intracellular | 1.7.7.2 | O3I_022165 or O3I_022170 or O3I_022175 or O3I_022185 or O3I_034750 or O3I_034755 | -
Ammonia:ferredoxin oxidoreductase | 7 H(+) + nitrite + 6 reduced ferredoxin <-> NH4(+) + 6 oxidized ferredoxin + 2 H2O | intracellular | 1.7.7.1 | O3I_034825 or O3I_034830 | -
Nitrite reductase (NAD(P)H) | 5 H(+) + nitrite + 3 NADPH <-> NH4(+) + 2 H2O + 3 NADP(+) | intracellular | 1.7.1.4 | O3I_034825 or O3I_034830 | -
nitrite:NADP+ oxidoreductase | H(+) + nitrate + NADPH <-> nitrite + H2O + NADP(+) | intracellular | 1.7.1.1, 1.7.1.2, 1.7.1.3 | O3I_022165 or O3I_022170 or O3I_022175 or O3I_022185 or O3I_034750 or O3I_034755 | -
ethylnitronate:oxygen 2-oxidoreductase (nitrite-forming) | H(+) + nitrite + H2O + flavin mononucleotide + acetaldehyde <-> FMNH2 + nitroethane + dioxygen | intracellular | 1.13.12.16 | O3I_004065 or O3I_027050 or O3I_030735 or O3I_041645 | -
ammonia:ferricytochrome-c oxidoreductase | 6 H(+) + nitrite + 6 ferrocytochrome c <-> NH4(+) + 2 H2O + 6 ferricytochrome c | intracellular | 1.7.2.2 | O3I_034825 or O3I_034830 | -
carbonate hydro-lyase (carbon-dioxide-forming) | H(+) + bicarbonate <-> CO(2) + H2O | intracellular | 1.6.5.4, 4.2.1.1 | O3I_002430 or O3I_012780 or O3I_019615 or O3I_028965 | -

Subsystem: Nitrogen metabolism